One subsystem of Path2Models BMID000000141733, a genome-scale metabolic model of Chlamydia muridarum (strain MoPn / Nigg): 22 reactions and 26 genes.
The model assigns no subsystems; reactions are grouped by the KEGG pathway of their KEGG reaction, so a group may be only a fragment of its pathway. Arrows are two-way because the pipeline did not curate directions.

- H(+) + malonyl-CoA(5-) + ADP + phosphate ⇌ acetyl-CoA(4-) + ATP + bicarbonate in the intracellular. Acetyl-CoA:carbon-dioxide ligase (ADP-forming) (EC 6.4.1.2), encoded by accB or accC or TC_RS02720 or accD.
- dihydrolipoylprotein + acetyl-CoA(4-) ⇌ CoA + [Dihydrolipoyllysine-residue acetyltransferase] S-acetyldihydrolipoyllysine in the intracellular. acetyl-CoA:enzyme N6-(dihydrolipoyl)lysine S-acetyltransferase (EC 2.3.1.12), encoded by TC_RS02630 or pdhA or TC_RS02625 or lpdA.
- H(+) + [Dihydrolipoyllysine-residue acetyltransferase] S-acetyldihydrolipoyllysine + Thiamine diphosphate ⇌ 2-Hydroxyethyl-ThPP + Enzyme N6-(lipoyl)lysine in the intracellular. R03270 (EC 1.2.4.1), encoded by pdhA or TC_RS02625 or TC_RS02630 or lpdA.
- H(+) + H(+) + pyruvate + Thiamine diphosphate ⇌ CO(2) + 2-Hydroxyethyl-ThPP in the intracellular. pyruvate:thiamin diphosphate acetaldehydetransferase (decarboxylating) (EC 1.2.4.1, 2.2.1.6, 4.1.1.1), encoded by pdhA or TC_RS02625 or TC_RS02630 or lpdA or MetaCyc_GHYU_537_MONOMER or MetaCyc_GHYU_538_MONOMER.
- H(+) + oxaloacetate + GTP ⇌ CO(2) + GDP(2-) + phosphoenolpyruvate in the intracellular. GTP:oxaloacetate carboxy-lyase (adding GTP;phosphoenolpyruvate-forming) (EC 4.1.1.32), encoded by TC_RS00440 or MetaCyc_GHYU_90_MONOMER.
- H(+) + CO(2) + phosphoenolpyruvate + IDP ⇌ ITP(3-) + oxaloacetate in the intracellular. ITP:oxaloacetate carboxy-lyase (adding ITP; phosphoenolpyruvate-forming) (EC 4.1.1.32, 4.1.1.49), encoded by TC_RS00440.
- H(+) + NADH(2-) + oxaloacetate ⇌ NAD(+) + (S)-malate in the intracellular. (S)-malate:NAD+ oxidoreductase (EC 1.1.1.299, 1.1.1.37, 1.1.1.38), encoded by TC_RS03320 or MetaCyc_GHYU_678_MONOMER.
- H2O + fumarate(2-) ⇌ (S)-malate in the intracellular. (S)-malate hydro-lyase (fumarate-forming) (EC 4.2.1.2), encoded by fumC or MetaCyc_GHYU_257_MONOMER.
- H(+) + oxaloacetate + NADPH ⇌ NADP(+) + (S)-malate in the intracellular. (S)-malate:NADP+ oxidoreductase (EC 1.1.1.299, 1.1.1.82), encoded by TC_RS03320.
- CO(2) + pyruvate + NADPH ⇌ NADP(+) + (S)-malate in the intracellular. (S)-Malate:NADP+ oxidoreductase(oxaloacetate-decarboxylating) (EC 1.1.1.38, 1.1.1.39, 1.1.1.40, 4.1.1.3), no gene assigned.
- NAD(+) + (S)-malate ⇌ NADH(2-) + CO(2) + pyruvate in the intracellular. (S)-malate:NAD+ oxidoreductase (decarboxylating) (EC 1.1.1.38, 1.1.1.39, 1.1.1.40, 4.1.1.3), no gene assigned.
- H(+) + CO(2) + reduced ferredoxin + acetyl-CoA(4-) ⇌ CoA + oxidized ferredoxin + pyruvate in the intracellular. pyruvate:ferredoxin 2-oxidoreductase (CoA-acetylating) (EC 1.2.7.-, 1.2.7.1), encoded by pdhA or TC_RS02625 or TC_RS02630 or lpdA.
- pyruvate + ATP ⇌ H(+) + ADP + phosphoenolpyruvate in the intracellular. ATP:pyruvate 2-O-phosphotransferase (EC 2.7.1.40), encoded by pyk or ndk or MetaCyc_GHYU_632_MONOMER.
- pyruvate + ribonucleoside triphosphate ⇌ ribonucleoside diphosphate + phosphoenolpyruvate in the intracellular. NTP:pyruvate O2-phosphotransferase (EC 2.7.1.40), encoded by pyk.
- CO(2) + ADP + phosphoenolpyruvate ⇌ ATP + oxaloacetate in the intracellular. ATP:oxaloacetate carboxy-lyase (transphosphorylating;phosphoenolpyruvate-forming) (EC 4.1.1.49), encoded by TC_RS00440.
- H(+) + oxaloacetate + phosphate ⇌ CO(2) + H2O + phosphoenolpyruvate in the intracellular. phosphate:oxaloacetate carboxy-lyase (adding phosphate;phosphoenolpyruvate-forming) (EC 4.1.1.31), encoded by TC_RS00440.
- H2O + pyruvate + ATP ⇌ 2 H(+) + AMP + phosphoenolpyruvate + phosphate in the intracellular. ATP:pyruvate,water phosphotransferase (EC 2.7.9.2), encoded by pyk.
- CoA + pyruvate ⇌ acetyl-CoA(4-) + formate in the intracellular. Acetyl-CoA:formate C-acetyltransferase (EC 1.97.1.4, 2.3.1.54), encoded by pdhA or TC_RS02625 or TC_RS02630 or lpdA.
- H(+) + NADH(2-) + pyruvate ⇌ (R)-lactate + NAD(+) in the intracellular. (R)-Lactate:NAD+ oxidoreductase (EC 1.1.1.28), no gene assigned.
- H(+) + NADH(2-) + Enzyme N6-(lipoyl)lysine ⇌ dihydrolipoylprotein + NAD(+) in the intracellular. enzyme N6-(dihydrolipoyl)lysine:NAD+ oxidoreductase (EC 1.8.1.4), encoded by lpdA or TC_RS01630 or sucB or TC_RS03450 or TC_RS03135 or pdhA or TC_RS02625 or TC_RS02630.
- H(+) + NADH(2-) + pyruvate ⇌ (S)-lactate + NAD(+) in the intracellular. (S)-Lactate:NAD+ oxidoreductase (EC 1.1.1.27), no gene assigned.
- succinate(2-) + Ubiquinone ⇌ Ubiquinol + fumarate(2-) in the intracellular. Succinate:ubiquinone oxidoreductase (EC 1.3.5.1), encoded by sdhB or sdhA or TC_RS04940.

Genes: pdhA, TC_RS02625, TC_RS02630, lpdA, MetaCyc_GHYU_537_MONOMER, MetaCyc_GHYU_538_MONOMER, pyk, ndk, MetaCyc_GHYU_632_MONOMER, TC_RS01630, sucB, TC_RS03450, TC_RS03135, TC_RS00440, MetaCyc_GHYU_90_MONOMER, fumC, MetaCyc_GHYU_257_MONOMER, TC_RS03320, MetaCyc_GHYU_678_MONOMER, accB, accC, TC_RS02720, accD, sdhB, sdhA, TC_RS04940

Subsystem: Pyruvate metabolism